iCN718 strain model 470.3354: Tryptophan metabolism
Organism: Acinetobacter baumannii strain 470.3354
11 reactions and 17 genes.

1. Tryptophanyl-tRNA synthetase, EC 6.1.1.2
   ATP C10H12N5O13P3 + TRNA(Trp) + L-Tryptophan -> AMP C10H12N5O7P + Diphosphate + L-Tryptophanyl-tRNA(Trp)  (cytosol)
   Genes: ABAYE0788

2. Amidase, EC 3.5.1.4
   H2O + Indole 3 acetamide C10H10N2O <-> Indole 3 acetate C10H8NO2 + Ammonium  (cytosol)
   Genes: ABAYE1700 or ABAYE2422

3. L-Formylkynurenine hydrolase, EC 3.7.1.3
   L Formylkynurenine C11H12N2O4 + H2O <-> L-Alanine + H+ + N-Formylanthranilate  (cytosol)
   Genes: ABAYE1599

4. Kynureninase, EC 3.7.1.3
   L Kynurenine C10H12N2O3 + H2O <-> L-Alanine + Anthranilate + H+  (cytosol)
   Genes: ABAYE1599

5. 3 Hydroxy L kynurenine hydrolase, EC 3.7.1.3
   H2O + 3 Hydroxy L kynurenine C10H12N2O4 <-> 3 Hydroxyanthranilate C7H7NO3 + L-Alanine  (cytosol)
   Genes: ABAYE1599

6. CTLSE
   2 3 Hydroxyanthranilate C7H7NO3 + 2 O2 -> Cinnavalinante + 2 Hydrogen peroxide  (cytosol)
   Genes: ABAYE2270 or ABAYE2342 or ABAYE3366

7. Indole 3 pyruvate decarboxylase, EC 4.1.1.43, 4.1.1.74
   H+ + Indolepyruvate C11H8NO3 <-> CO2 + Indole 3 acetaldehyde C10H9NO  (cytosol)
   Genes: ABAYE1030

8. Aldehyde dehydrogenase (indole-3-acetaldehyde, NAD), EC 1.2.1.3
   H2O + Indole 3 acetaldehyde C10H9NO + NAD+ -> 2 H+ + Indole 3 acetate C10H8NO2 + NADH  (cytosol)
   Genes: ABAYE1028 or ABAYE1460 or ABAYE2837

9. Aldehyde dehydrogenase  indole 3 acetaldehyde  NADP, EC 1.2.1.5
   H2O + Indole 3 acetaldehyde C10H9NO + NADP+ -> 2 H+ + Indole 3 acetate C10H8NO2 + NADPH  (cytosol)
   Genes: ABAYE1028 or ABAYE1460 or ABAYE2837

10. ODH2E
   2 Oxoadipate + CoA + NAD+ -> CO2 + Glutaryl-CoA mitochondria + NADH  (cytosol)
   Genes: ABAYE0780

11. MTFF
   5-Methyltetrahydrofolate + 3-(2-Aminoethyl)-1H-indol-5-ol <-> 5-Formyltetrahydrofolate + H2O + 5-MeOT  (cytosol)
   Genes: ABAYE0624 or ABAYE2481 or ABAYE2566 or ABAYE2771 or ABAYE2871

Genes: ABAYE0788, ABAYE1028, ABAYE1460, ABAYE2837, ABAYE1700, ABAYE2422, ABAYE1599, ABAYE1030, ABAYE2270, ABAYE2342, ABAYE3366, ABAYE0780, ABAYE0624, ABAYE2481, ABAYE2566, ABAYE2771, ABAYE2871